One subsystem of SRR9222356.asm1 (Gibbons-Lab/2021_microbiome_course_data), a genome-scale metabolic model of an organism or community that the file does not name: 30 reactions and 44 genes.
The model file names no subsystems; reactions are grouped by the subsystem or pathway that their identifiers have in BiGG, VMH, KEGG or MetaCyc, so a group may be only a fragment of its pathway.

1. 6-phospho-beta-glucosidase, EC 3.2.1.86
   H2O + Salicin 6-phosphate <-> 2-(Hydroxymethyl)phenol + D-Glucose 6-phosphate  (cytosol)
   Genes: k79_55_105
   MetaNetX MNXR95104

2. Glucose-6-phosphate phosphatase, EC 3.1.3.58, 3.1.3.9
   D-Glucose 6-phosphate + H2O -> D-Glucose + Phosphate  (cytosol)
   Genes: k79_121_78 or k79_5_66 or k79_98_1
   Rhea 16689, 16690; KEGG R00303; MetaNetX MNXR99912

3. Aldose 1-epimerase (glucose)
   D-Glucose (glc__bD_c) <-> D-Glucose (glc__D_c)  (cytosol)
   Genes: k79_56_52
   MetaNetX MNXR138465

4. GalMr_2
   Alpha D-glucose <-> D-Glucose  (cytosol)
   Genes: k79_71_8

5. Hexokinase (D-glucose:ATP), EC 2.7.1.1, 2.7.1.2
   ATP + D-Glucose -> ADP + D-Glucose 6-phosphate + H+  (cytosol)
   Genes: k79_117_13 or k79_67_95 or k79_75_24 or k79_98_1
   Rhea 17825, 17826; KEGG R00299; MetaNetX MNXR100612

6. Glucose-6-phosphate isomerase, EC 5.3.1.9
   D-Glucose 6-phosphate <-> D-Fructose 6-phosphate  (cytosol)
   Genes: k79_31_21
   MetaNetX MNXR102535

7. Glucose 6 phosphate isomerase, EC 5.3.1.9
   Beta D glucose 6 phosphate <-> D-Fructose 6-phosphate  (cytosol)
   Genes: k79_31_21
   KEGG R03321; MetaNetX MNXR99910

8. Phosphofructokinase, EC 2.7.1.11
   ATP + D-Fructose 6-phosphate -> ADP + D-Fructose 1,6-bisphosphate + H+  (cytosol)
   Genes: k79_75_84 or k79_87_47
   Rhea 16109, 16110; MetaNetX MNXR102507

9. Fructose-bisphosphate aldolase, EC 4.1.2.13
   D-Fructose 1,6-bisphosphate <-> Dihydroxyacetone phosphate + Glyceraldehyde 3-phosphate  (cytosol)
   Genes: k79_67_13 or k79_86_23
   Rhea 14729, 14730; KEGG R01068; MetaNetX MNXR99459

10. Triose-phosphate isomerase, EC 5.3.1.1
   Dihydroxyacetone phosphate <-> Glyceraldehyde 3-phosphate  (cytosol)
   Genes: k79_119_87 or k79_119_88 or k79_76_45
   Rhea 18585, 18586; KEGG R01015; MetaNetX MNXR104918

11. Glyceraldehyde-3-phosphate dehydrogenase, EC 1.2.1.12, 1.2.1.59
   Glyceraldehyde 3-phosphate + NAD+ + Phosphate <-> 3-Phospho-D-glyceroyl phosphate + H+ + NADH  (cytosol)
   Genes: k79_119_85
   Rhea 10300, 10301; KEGG R01061; MetaNetX MNXR100040

12. Glyceraldehyde-3-phosphate dehydrogenase (NAD(P)+) (phosphorylating), EC 1.2.1.13, 1.2.1.59
   3-Phospho-D-glyceroyl phosphate + H+ + NADPH -> Glyceraldehyde 3-phosphate + NADP+ + Phosphate  (cytosol)
   Genes: k79_119_85
   Rhea 10296, 10297; KEGG R01063; MetaNetX MNXR100041

13. Phosphoglycerate kinase, EC 2.7.2.3
   3-Phospho-D-glycerate + ATP <-> 3-Phospho-D-glyceroyl phosphate + ADP  (cytosol)
   Genes: k79_119_87
   Rhea 14801, 14802; KEGG R01512; MetaNetX MNXR102538

14. Fructose-bisphosphatase, EC 3.1.3.11
   D-Fructose 1,6-bisphosphate + H2O -> D-Fructose 6-phosphate + Phosphate  (cytosol)
   Genes: k79_119_2 or k79_26_52 or k79_58_39
   Rhea 11064, 11065; MetaNetX MNXR99465

15. Glucose-6-phosphateisomerase,glycosome
   Alpha-D-glucose 6 phosphate <-> D-Fructose 6-phosphate  (cytosol)
   Genes: k79_31_21

16. Alcohol dehydrogenase (ethanol, NADP), EC 1.1.1.1, 1.1.1.184, 1.1.1.2, 1.1.1.21, 1.1.1.71
   Ethanol + NADP+ <-> Acetaldehyde + H+ + NADPH  (cytosol)
   Genes: k79_53_20 or k79_55_102
   KEGG R00746; MetaNetX MNXR95726

17. Enolase, EC 4.2.1.11
   D-Glycerate 2-phosphate <-> H2O + Phosphoenolpyruvate  (cytosol)
   Genes: k79_116_27
   Rhea 10164, 10165; KEGG R00658; MetaNetX MNXR97932

18. Pyruvate kinase, EC 2.7.1.40
   ADP + H+ + Phosphoenolpyruvate -> ATP + Pyruvate  (cytosol)
   Genes: k79_119_227 or k79_75_83
   Rhea 18157, 18158; KEGG R00200; MetaNetX MNXR103371

19. L-lactate dehydrogenase, EC 1.1.1.27
   L-Lactate + NAD+ <-> H+ + NADH + Pyruvate  (cytosol)
   Genes: k79_55_33 or k79_55_73 or k79_67_94
   Rhea 23444, 23445; KEGG R00703; MetaNetX MNXR101040

20. Pyruvate dehydrogenase, EC 1.2.1.51, 1.2.4.1, 1.8.1.4, 2.3.1.12
   CoA + NAD+ + Pyruvate -> Acetyl-CoA + CO2 + NADH  (cytosol)
   Genes: k79_119_173 or k79_56_43
   Rhea 28042, 28043; KEGG R00209; MetaNetX MNXR102425

21. Pyruvate-ferredoxin oxidoreductase, EC 1.2.7.1, 1.2.7.11
   CoA + 2 Oxidized ferredoxin + Pyruvate -> Acetyl-CoA + CO2 + 2 Reduced ferredoxin + H+  (cytosol)
   Genes: k79_74_101
   KEGG R01196; MetaNetX MNXR103066

22. Phosphoenolpyruvate synthase, EC 2.7.9.2
   ATP + H2O + Pyruvate -> AMP + 2 H+ + Phosphoenolpyruvate + Phosphate  (cytosol)
   Genes: k79_75_73
   Rhea 11364, 11365; KEGG R00199; MetaNetX MNXR103140

23. Glucose-1-phosphatase, EC 3.1.3.10
   D-Glucose 1-phosphate + H2O -> D-Glucose + Phosphate  (cytosol)
   Genes: k79_58_39
   Rhea 19933, 19934; KEGG R00304; MetaNetX MNXR99844

24. Glucose-1-phosphatase, EC 3.1.3.10
   D-Glucose 1-phosphate + H2O -> D-Glucose + Phosphate  (periplasm)
   Genes: k79_32_72
   Rhea 19933, 19934; KEGG R00304; MetaNetX MNXR99844

25. Glucose-1-phosphate adenylyltransferase, EC 2.7.7.27
   ATP + D-Glucose 1-phosphate + H+ -> ADPglucose + Diphosphate  (cytosol)
   Genes: k79_25_32 or k79_56_18 or k79_56_19 or k79_74_100
   Rhea 12120, 12121; KEGG R00948; MetaNetX MNXR100243

26. Glucokinase/hexokinase (glc-A)
   ATP + Alpha D-glucose -> ADP + Alpha-D-glucose 6 phosphate + H+  (cytosol)
   Genes: k79_75_24 or k79_98_1

27. Phosphoglucomutase, EC 5.4.2.2, 5.4.2.5
   D-Glucose 1-phosphate <-> Alpha-D-glucose 6 phosphate  (cytosol)
   Genes: k79_71_9
   Rhea 23536, 23537; KEGG R00959; MetaNetX MNXR102528

28. Phosphoglycerate mutase, EC 5.4.2.1, 5.4.2.11, 5.4.2.12
   D-Glycerate 2-phosphate <-> 3-Phospho-D-glycerate  (cytosol)
   Genes: k79_115_4 or k79_116_26
   Rhea 15901, 15902; KEGG R01518; MetaNetX MNXR102547

29. 1,4-alpha-glucan branching enzyme (glycogen -> bglycogen), EC 2.4.1.18
   Glycogen C6H10O5 -> Branching glycogen  (cytosol)
   Genes: k79_56_20 or k79_74_119
   MetaNetX MNXR100155

30. Glycogen debranching enzyme (bglycogen -> glycogen), EC 2.4.1.18
   Branching glycogen -> Glycogen C6H10O5  (cytosol)
   Genes: k79_115_66 or k79_74_119
   MetaNetX MNXR100155

Genes: k79_55_105, k79_53_20, k79_55_102, k79_116_27, k79_67_13, k79_86_23, k79_119_2, k79_26_52, k79_58_39, k79_32_72, k79_31_21, k79_121_78, k79_5_66, k79_98_1, k79_56_52, k79_119_85, k79_56_20, k79_74_119, k79_115_66, k79_25_32, k79_56_18, k79_56_19, k79_74_100, k79_75_24, k79_71_8, k79_117_13, k79_67_95, k79_55_33, k79_55_73, k79_67_94, k79_119_173, k79_56_43, k79_75_84, k79_87_47, k79_71_9, k79_119_87, k79_115_4, k79_116_26, k79_74_101, k79_75_73, k79_119_227, k79_75_83, k79_119_88, k79_76_45

Subsystem: Glycolysis / Gluconeogenesis